Urea cycle in Blautia nov ERR2221265
Subsystem of AGORA2 Blautia nov ERR2221265, a genome-scale metabolic model of Blautia nov ERR2221265, version 2.01. It holds 8 reactions and 8 genes.

1. N-acetylglutamate synthase (ACGS), EC 2.3.1.1
   Acetyl-CoA + L-glutamate → N-acetyl-L-glutamate(2-) + CoA + H+  (cytosol)
   Genes: ERR2221265.contigs.RAST.CDS.768

2. Acetylornithine deacetylase, reversible (ACODAr), EC 3.5.1.14, 3.5.1.16
   N(2)-acetyl-L-ornithine + H2O ⇌ Acetate + Ornithine  (cytosol)
   Genes: ERR2221265.contigs.RAST.CDS.3372

3. ornithine carbamoyltransferase (OCBT), EC 2.1.3.3
   Carbamoyl phosphate + Ornithine ⇌ L-citrulline + H+ + phosphate  (cytosol)
   Genes: ERR2221265.contigs.RAST.CDS.3373 or ERR2221265.contigs.RAST.CDS.1684

4. Ornithine Decarboxylase (ORNDC), EC 4.1.1.17
   H+ + Ornithine → CO2 + Putrescine  (cytosol)
   Genes: ERR2221265.contigs.RAST.CDS.1628

5. Spermidine Synthase (SPMS), EC 2.5.1.16
   S-Adenosylmethioninamine + Putrescine → 5-Methylthioadenosine + H+ + Spermidine  (cytosol)
   Genes: ERR2221265.contigs.RAST.CDS.1057

6. N-acetyl-g-glutamyl-phosphate reductase (AGPR), EC 1.2.1.38
   2-acetamido-5-oxopentanoate + NADP+ + phosphate ⇌ N-acetyl-L-gamma-glutamyl phosphate(3-) + H+ + NADPH  (cytosol)
   Genes: ERR2221265.contigs.RAST.CDS.767

7. Arginase (ARGN), EC 3.5.3.1
   L-arginine + H2O → Ornithine + Urea  (cytosol)
   Genes: ERR2221265.contigs.RAST.CDS.1573

8. L-Glutamate 5-Semialdehyde Dehydratase (Spontaneous) (G5SADs)
   L-Glutamate 5-semialdehyde → 1-Pyrroline-5-carboxylate + H2O + H+  (cytosol)

Genes: ERR2221265.contigs.RAST.CDS.768, ERR2221265.contigs.RAST.CDS.3372, ERR2221265.contigs.RAST.CDS.767, ERR2221265.contigs.RAST.CDS.1573, ERR2221265.contigs.RAST.CDS.3373, ERR2221265.contigs.RAST.CDS.1684, ERR2221265.contigs.RAST.CDS.1628, ERR2221265.contigs.RAST.CDS.1057